One subsystem of Fischerella-sp-NIES-3754 (paromita98/RECONSTRUCTION-OF-GENOME-SCALE-METABOLIC-MODEL), a genome-scale metabolic model of an organism or community that the file does not name: 5 reactions.

1. Putrescine:oxygen oxidoreductase (deaminating), EC 1.4.3.22
   H2O + O2 + Putrescine → H2O2 + NH3 + 4-Aminobutanal  (cytosol)

2. 1H-Imidazole-4-ethanamine:oxygen oxidoreductase (deaminating) (copper-containing), EC 1.4.3.22
   H2O + O2 + Histamine → H2O2 + NH3 + Imidazole acetaldehyde  (cytosol)

3. Tryptamine:oxygen oxidoreductase(deaminating)(flavin-containing), EC 1.4.3.4, 1.4.3.9
   H2O + O2 + Tryptamine → H2O2 + NH3 + Indoleacetaldehyde  (cytosol)

4. primary-amine oxidase, EC 1.4.3.22
   H2O + O2 + 1,3-Propanediamine → H2O2 + NH3 + 3-Aminopropanal  (cytosol)

5. rxn03639, EC 1.4.3.22
   H2O + O2 + N-Methylputrescine → H2O2 + NH3 + 4-Methylaminobutanal  (cytosol)

Subsystem: N-methyl-Δ1-pyrrolinium cation biosynthesis